bin32.fa_assembly.RAST.mdl (vicru93/Community-scale-metabolic-modelling-in-AD): Exchange and demand reactions
Organism: an organism or community that the file does not name
100 reactions.

Boundary reactions, extracellular space, both ways: Acetate; Ala-His; n-Butanol; L-Isoleucine; Tetrathionate; Gly-Leu; Methanol; H2; Sucrose; Putrescine; 4-Hydroxybenzoate; Zn2+; CO2; L-Valine; gly-pro-L; AMP; Gly-Met; L-Proline; NH3; Ala-Ala; Spermidine; Mg; Ni2+; K+; H2S; D-Methionine; TRHL; Enterobactin; BIOT; gly-asp-L; Co2+; Ala-Gln; D-Mannose; Thiamin; Uracil; Nitrite; H2S2O3; D-Mannitol; Cys-Gly; L-methionine R-oxide; D-Ribose; D-Lactate; Salicin; GMP; Thyminose; Fe-enterochlin; Cd2+; L-Tryptophan; L-alanylglycine; Cu2+; Ala-Leu; Gly-Gln; Xylose; L-Methionine S-oxide; ala-L-Thr-L; Molybdate; H2O; Sulfite; Formate; Pyruvate; H+; Gly-Phe; D-Glucose; Maltose; Gly-Cys; Cl-; Sulfate; Hg2+; Folate; D-Fructose; gly-asn-L; Propionate; N-Acetyl-D-glucosamine; Riboflavin; L-Methionine; fe3; Phosphate; Na+; CoA; Ursin; ala-L-glu-L; ala-L-asp-L; Pb; Ethanol; Mn2+; O2; met-L-ala-L; Dulcose; gly-glu-L; Fe2+; 5-Methylthio-D-ribose; L-Arabinose; L-Leucine; GLUM; Acetaldehyde; Ca2+; N2; Gly-Tyr.

Boundary reactions, cytosol, leaves the system: glycogen(n-1); Biomass.